One subsystem of Holdemania_filiformis_VPI_J1_31B_1_DSM_12042 (opencobra/cobratoolbox), a genome-scale metabolic model of Holdemania filiformis: 4 reactions and 4 genes.

- Adenine + 5-Phospho-alpha-D-ribose 1-diphosphate -> AMP + Diphosphate in the cytosol. adenine phosphoribosyltransferase (EC 2.4.2.7, 2.4.2.8), encoded by 545696.5.peg.2980.
- 5-Phospho-alpha-D-ribose 1-diphosphate + Guanine -> Diphosphate + GMP in the cytosol. guanine phosphoribosyltransferase (EC 2.4.2.22, 2.4.2.7, 2.4.2.8), encoded by 545696.5.peg.934.
- Hypoxanthine + 5-Phospho-alpha-D-ribose 1-diphosphate -> Diphosphate + IMP in the cytosol. hypoxanthine phosphoribosyltransferase (Hypoxanthine) (EC 2.4.2.8), encoded by 545696.5.peg.934.
- 5-Phospho-alpha-D-ribose 1-diphosphate + uracil -> UMP + Diphosphate in the cytosol. uracil phosphoribosyltransferase (EC 2.4.2.9), encoded by 545696.5.peg.1288 or (545696.5.peg.1288 and 545696.5.peg.969).

Genes: 545696.5.peg.2980, 545696.5.peg.934, 545696.5.peg.1288, 545696.5.peg.969

Subsystem: Nucleotide salvage pathway